One subsystem of GCA_013009555.1 (dienerlab/2026_strain_course), a genome-scale metabolic model of an organism or community that the file does not name: 4 reactions and 1 gene.

1. 4-hydroxybenzaldehyde:NAD+ oxidoreductase, EC 1.2.1.28
   H2O + NAD + p-Hydroxybenzaldehyde <-> 2 H+ + NADH + 4-Hydroxybenzoate  (cytosol)
   Genes: CP046176_1_517
   KEGG R01293; MetaNetX MNXR105209

2. 4-Hydroxybenzaldehyde:NADP+ oxidoreductase, EC 1.2.1.96
   H2O + NADP + p-Hydroxybenzaldehyde <-> 2 H+ + NADPH + 4-Hydroxybenzoate  (cytosol)
   Genes: CP046176_1_517
   KEGG R01294; MetaNetX MNXR106904

3. 3-hydroxybenzaldehyde:NAD+ oxidoreductase, EC 1.2.1.28
   H2O + NAD + 3-Hydroxybenzaldehyde <-> 2 H+ + NADH + 3-Hydroxybenzoate  (cytosol)
   Genes: CP046176_1_517
   KEGG R07667; MetaNetX MNXR111262

4. G6PDH1, EC 1.2.1.67
   NAD + D-glucose-6-phosphate -> H+ + NADH + 6-phospho-D-glucono-1-5-lactone  (cytosol)
   Genes: CP046176_1_517
   KEGG R10520; MetaNetX MNXR99906

Subsystem: 4-hydroxymandelate degradation